One subsystem of bin10.mdl (vicru93/Community-scale-metabolic-modelling-in-AD), a genome-scale metabolic model of an organism or community that the file does not name: 7 reactions.
The model file names no subsystems; reactions are grouped by the subsystem or pathway that their identifiers have in BiGG, VMH, KEGG or MetaCyc, so a group may be only a fragment of its pathway.

- CO2 [extracellular space] <=> CO2 [cytosol]. CO2 transporter via diffusion, no gene assigned.
- H2O [cytosol] + ATP [cytosol] + K+ [extracellular space] => ADP [cytosol] + Phosphate [cytosol] + H+ [extracellular space] + K+ [cytosol]. H+/K+ gastric/non-gastric P-ATPase and ABC ATPase, no gene assigned.
- Adenosine 3-5-bisphosphate [cytosol] => Adenosine 3-5-bisphosphate [extracellular space]. Transport of adenosine 3',5'-bisphosphate, extracellular, no gene assigned.
- Nicotinamide [extracellular space] => Nicotinamide [cytosol]. Nicotinamide transport, no gene assigned.
- S-Adenosyl-L-methionine [extracellular space] + H+ [extracellular space] => S-Adenosyl-L-methionine [cytosol] + H+ [cytosol]. S-adenosylmethionine permease SAM3, no gene assigned.
- H+ [extracellular space] + Thiamin [extracellular space] => Thiamin [cytosol] + H+ [cytosol]. Thiamine transporter, no gene assigned.
- Niacin [cytosol] => Niacin [extracellular space]. Nicotinate transport (Plasma membrane), no gene assigned.

Subsystem: Transport, extracellular